One subsystem of EMBL GEMs Corynebacterium pseudodiphtheriticum DSM 44287, a genome-scale metabolic model of Corynebacterium pseudodiphtheriticum DSM 44287: 21 reactions and 19 genes.
The model file names no subsystems; reactions are grouped by the subsystem or pathway that their identifiers have in BiGG, VMH, KEGG or MetaCyc, so a group may be only a fragment of its pathway.

1. Adenylosuccinate synthase, EC 6.3.4.4
   L-Aspartate + GTP + IMP -> N6-(1,2-Dicarboxyethyl)-AMP + GDP + 2 H+ + Phosphate  (cytosol)
   Genes: WP_021351996.1

2. Adenylsuccinate lyase, EC 4.3.2.2
   N6-(1,2-Dicarboxyethyl)-AMP <-> AMP + Fumarate  (cytosol)
   Genes: WP_027018074.1

3. Adenylosuccinate lyase, EC 4.3.2.2
   (S)-2-[5-Amino-1-(5-phospho-D-ribosyl)imidazole-4-carboxamido]succinate <-> 5-Amino-1-(5-Phospho-D-ribosyl)imidazole-4-carboxamide + Fumarate  (cytosol)
   Genes: WP_027018074.1

4. Phosphoribosylaminoimidazolecarboxamide formyltransferase, EC 2.1.2.3
   10-Formyltetrahydrofolate + 5-Amino-1-(5-Phospho-D-ribosyl)imidazole-4-carboxamide <-> 5-Formamido-1-(5-phospho-D-ribosyl)imidazole-4-carboxamide + 5,6,7,8-Tetrahydrofolate  (cytosol)
   Genes: WP_035000524.1

5. IMP cyclohydrolase, EC 3.5.4.10
   H2O + IMP <-> 5-Formamido-1-(5-phospho-D-ribosyl)imidazole-4-carboxamide  (cytosol)
   Genes: WP_035000524.1

6. Phosphoribosylglycinamide formyltransferase, EC 2.1.2.2
   10-Formyltetrahydrofolate + N1-(5-Phospho-D-ribosyl)glycinamide <-> N2-Formyl-N1-(5-phospho-D-ribosyl)glycinamide + H+ + 5,6,7,8-Tetrahydrofolate  (cytosol)
   Genes: WP_027017642.1 or WP_081820624.1

7. Phosphoribosylformylglycinamidine synthase, EC 6.3.5.3
   ATP + N2-Formyl-N1-(5-phospho-D-ribosyl)glycinamide + L-Glutamine + H2O -> ADP + 2-(Formamido)-N1-(5-phospho-D-ribosyl)acetamidine + L-Glutamate + H+ + Phosphate  (cytosol)
   Genes: purQ [WP_021354014_1] and WP_051619325.1

8. Phosphoribosylaminoimidazole synthase, EC 6.3.3.1
   ATP + 2-(Formamido)-N1-(5-phospho-D-ribosyl)acetamidine -> ADP + 5-amino-1-(5-phospho-D-ribosyl)imidazole + 2 H+ + Phosphate  (cytosol)
   Genes: WP_027018068.1

9. Aspartate carbamoyltransferase, EC 2.1.3.2
   L-Aspartate + Carbamoyl phosphate -> N-Carbamoyl-L-aspartate + H+ + Phosphate  (cytosol)
   Genes: WP_021352527.1

10. Dihydroorotase, EC 3.5.2.3
   (S)-Dihydroorotate + H2O <-> N-Carbamoyl-L-aspartate + H+  (cytosol)
   Genes: WP_051619285.1

11. CTP synthase (glutamine), EC 6.3.4.2
   ATP + L-Glutamine + H2O + UTP -> ADP + CTP + L-Glutamate + 2 H+ + Phosphate  (cytosol)

12. Dihydoorotic acid dehydrogenase (quinone8)
   (S)-Dihydroorotate + Ubiquinone-8 -> Orotate + Ubiquinol-8  (cytosol)
   Genes: WP_027017364.1

13. Orotate phosphoribosyltransferase, EC 2.4.2.10
   Orotidine 5'-phosphate + Diphosphate <-> Orotate + 5-Phospho-alpha-D-ribose 1-diphosphate  (cytosol)
   Genes: pyrE [WP_021351990_1]

14. Glutamine phosphoribosyldiphosphate amidotransferase, EC 2.4.2.14
   L-Glutamine + H2O + 5-Phospho-alpha-D-ribose 1-diphosphate -> L-Glutamate + Diphosphate + 5-Phospho-beta-D-ribosylamine  (cytosol)
   Genes: WP_021352409.1 or WP_051619337.1

15. Phosphoribosylglycinamide synthase, EC 6.3.4.13
   ATP + Glycine + 5-Phospho-beta-D-ribosylamine <-> ADP + N1-(5-Phospho-D-ribosyl)glycinamide + H+ + Phosphate  (cytosol)
   Genes: WP_027018075.1

16. GAR transformylase-T, EC 2.1.2.-
   ATP + Formate + N1-(5-Phospho-D-ribosyl)glycinamide -> ADP + N2-Formyl-N1-(5-phospho-D-ribosyl)glycinamide + H+ + Phosphate  (cytosol)
   Genes: WP_081820624.1

17. Dihydroorotic acid (menaquinone-8)
   (S)-Dihydroorotate + Menaquinone 8 -> Menaquinol 8 + Orotate  (cytosol)
   Genes: WP_027017364.1

18. IMP dehydrogenase, EC 1.1.1.205
   H2O + IMP + NAD+ -> H+ + NADH + Xanthosine 5'-phosphate  (cytosol)
   Genes: WP_027017770.1

19. GMP synthase, EC 6.3.5.2
   ATP + L-Glutamine + H2O + Xanthosine 5'-phosphate -> AMP + L-Glutamate + GMP + 2 H+ + Diphosphate  (cytosol)
   Genes: WP_021351931.1

20. Orotidine-5'-phosphate decarboxylase, EC 4.1.1.23
   H+ + Orotidine 5'-phosphate -> CO2 + UMP  (cytosol)
   Genes: WP_023019424.1

21. Phosphoribosylaminoimidazolesuccinocarboxamide synthase, EC 6.3.2.6
   5-amino-1-(5-phospho-D-ribosyl)imidazole-4-carboxylate + L-Aspartate + ATP -> (S)-2-[5-Amino-1-(5-phospho-D-ribosyl)imidazole-4-carboxamido]succinate + ADP + H+ + Phosphate  (cytosol)
   Genes: WP_027018073.1

Subsystem: Purine and Pyrimidine Biosynthesis